EMBL GEMs Mycobacterium smegmatis str MC2 155, a genome-scale metabolic model of Mycobacterium smegmatis str MC2 155: subsystems with one or two reactions
The model file names no subsystems; reactions are grouped by the subsystem or pathway that their identifiers have in BiGG, VMH, KEGG or MetaCyc, so a group may be only a fragment of its pathway.

1. HPA permease
   H+ [periplasm] + 3 Hydroxyphenylacetic acid [periplasm] => H+ [cytosol] + 3 Hydroxyphenylacetic acid [cytosol]
   Genes: YP_886874.1 or YP_888922.1
2. HPA monooxygenase, EC 1.14.14.9
   H+ + NADH + O2 + 3 Hydroxyphenylacetic acid => H2O + NAD+ + 3-4-Dihydroxyphenylacetate  (cytosol)
Subsystem: Aromatic Acid Breakdown

1. 3-oxoadipyl-CoA thiolase, EC 2.3.1.174
   CoA + 3-Oxoadipyl-CoA => Acetyl-CoA + Succinyl-CoA  (cytosol)
   Genes: YP_886262.1 or YP_886561.1
Subsystem: Benzoate degradation

1. 4-Aminobutyraldehyde:NAD+ oxidoreductase, EC 1.2.1.3
   4-Aminobutanal + H2O + NADP+ => 4-Aminobutanoate + 2 H+ + NADPH  (cytosol)
   Genes: YP_885925.1
Subsystem: Urea cycle and metabolism of amino groups

1. Phosphoacetylglucosamine mutase, EC 5.4.2.3
   N-Acetyl-D-glucosamine 6-phosphate <=> N-Acetyl-D-glucosamine 1-phosphate  (cytosol)
   Genes: YP_885939.1
Subsystem: Aminosugars metabolism

1. Deoxycytidine kinase, EC 2.7.1.145, 2.7.1.213, 2.7.1.74
   ATP + Deoxycytidine => ADP + DCMP + H+  (cytosol)
Subsystem: Nucleotides and nucleic acids

1. Adenosine kinase
   Adenosine + GTP => AMP + GDP + H+  (cytosol)
   Genes: YP_888547.1
2. Adenosine kinase
   Adenosine + DGTP => AMP + DGDP + H+  (cytosol)
   Genes: YP_888547.1
Subsystem: Purine synthesis

1. Acetamide transport, extracellular
   Acetamide [extracellular space] <=> Acetamide [cytosol]
Subsystem: Transport of unknown mechanism

1. 4 amino 5 hydroxymethyl 2 methylpyrimidine synthetase
   5-amino-1-(5-phospho-D-ribosyl)imidazole + 2 H+ => 4-Amino-5-hydroxymethyl-2-methylpyrimidine + Glycolaldehyde + Phosphate  (cytosol)
   Genes: YP_885230.1
Subsystem: Thiamine metabolism

1. Phosphoribosylaminoimidazole carboxylase, EC 4.1.1.21
   5-amino-1-(5-phospho-D-ribosyl)imidazole + CO2 <=> 5-amino-1-(5-phospho-D-ribosyl)imidazole-4-carboxylate + H+  (cytosol)
   Genes: (YP_886190.1 and YP_886191.1) or (YP_886190.1 and YP_886204.1)
Subsystem: IMP Biosynthesis

1. Alcohol dehydrogenase Propanal, EC 1.1.1.202
   H+ + NADH + Propanal <=> NAD+ + 1-Propanol  (cytosol)
   Genes: YP_890920.1
2. Methylmalonate-semialdehyde dehydrogenase (propanol), EC 1.2.1.87
   CoA + NAD+ + Propanal <=> H+ + NADH + Propanoyl-CoA  (cytosol)
   Genes: YP_885880.1
Subsystem: 1 2 Propanediol Catabolism

1. Allantoin transport in via proton symport
   Allantoin [extracellular space] + H+ [extracellular space] <=> Allantoin [cytosol] + H+ [cytosol]
   Genes: YP_887859.1
2. Nucleoside diphosphate kinase  ATPIDP, EC 2.7.4.6
   ATP + IDP => ADP + ITP  (cytosol)
   Genes: YP_888891.1
Subsystem: Purine metabolism

1. S-adenosylmethione:2-demthylmenaquinone methyltransferase (menaquinone 8)
   2-Demethylmenaquinone 8 + S-Adenosyl-L-methionine + H+ => S-Adenosyl-L-homocysteine + Menaquinol 8  (cytosol)
   Genes: YP_885509.1
Subsystem: Ubiquinone Biosynthesis

1. Amylose hydrolysis by alpha-1,4-amylase
   199 H2O + Amylose (n=300 repeat units, alpha-1,4-glc) => 100 D-Glucose + 100 Maltose  (extracellular space)
   Genes: YP_889171.1
Subsystem: Starch metabolism

1. L-arginine transport via ABC system, EC 3.6.3.21
   ATP [cytosol] + H2O [cytosol] + L-Arginine [extracellular space] => ADP [cytosol] + L-Arginine [cytosol] + H+ [cytosol] + Phosphate [cytosol]
   Genes: YP_887852.1 and YP_889563.1 and YP_889611.1
Subsystem: ATP-driven transport

1. Betaine-aldehyde dehydrogenase, EC 1.2.1.8
   Betaine aldehyde + H2O + NAD+ => Glycine betaine + 2 H+ + NADH  (cytosol)
   Genes: YP_884740.1 or YP_890515.1 or YP_890704.1 or YP_891076.1
2. Glycine-cleavage complex, EC 1.4.4.2
   Glycine + H+ + Lipoylprotein => CO2 + S Aminomethyldihydrolipoylprotein  (cytosol)
   Genes: YP_887945.1
Subsystem: Glycine, serine and threonine metabolism

1. Betaine-aldehyde dehydrogenase, EC 1.2.1.8
   Betaine aldehyde + H2O + NADP+ => Glycine betaine + 2 H+ + NADPH  (cytosol)
   Genes: YP_884740.1 or YP_890515.1 or YP_890704.1 or YP_891076.1
2. CHOLINE-SULFATASE-RXN, EC 3.1.6.6
   H2O + Choline sulfate => Choline + H+ + Sulfate  (cytosol)
   Genes: YP_885833.1
Subsystem: Alternate Carbon and Nitrogen source, Amines and Polyamines Metabolism

1. R R  butanediol dehydrogenase, EC 1.1.1.4
   NAD+ + R R 2 3 Butanediol <=> H+ + NADH + R Acetoin  (cytosol)
   Genes: YP_889272.1
2. HCO3 equilibration reaction, EC 4.2.1.1
   CO2 + H2O <=> H+ + Bicarbonate  (cytosol)
   Genes: YP_889236.1 or YP_890304.1 (can also be spontaneous)
Subsystem: Butanoate metabolism

1. Celluase
   2 H2O + Cellulose (n=6 repeating units) => 3 Cellobiose  (cytosol)
Subsystem: Cellulose Metabolism

1. Choline dehydrogenase  FAD dependent, EC 1.1.99.1
   Choline + FAD => Betaine aldehyde + FADH2  (cytosol)
   Genes: YP_890920.1
Subsystem: Other function

1. Dihydroneopterin aldolase
   Dihydroneopterin => Glycolaldehyde + 2 Amino 4 hydroxy 6 hydroxymethyl 7 8 dihydropteridine  (cytosol)
Subsystem: Folate biosynthesis

1. DHORD3, EC 1.3.3.1
   (S)-Dihydroorotate + Menaquinone 6 <=> Orotate + Menaquinol 6  (cytosol)
   Genes: YP_888477.1
Subsystem: UTP/CTP de novo Synthesis

1. GTP cyclohydrolase II
   GTP + 3 H2O => Formate + 2 H+ + Diphosphate + 2 5 Diamino 6 hydroxy 4 5 phosphoribosylamino pyrimidine  (cytosol)
   Genes: YP_887388.1 or YP_887775.1
2. Diaminohydroxyphosphoribosylaminopyrimidine deaminase
   H+ + H2O + 2 5 Diamino 6 hydroxy 4 5 phosphoribosylamino pyrimidine => 5-Amino-6-(5'-phosphoribosylamino)uracil + Ammonium  (cytosol)
   Genes: YP_887383.1
Subsystem: Riboflavin metabolism

1. Formate dehydrogenase, EC 1.2.1.2
   Formate + NAD+ => CO2 + NADH  (cytosol)
   Genes: YP_888931.1 and YP_888932.1
Subsystem: Methane metabolism

1. FRDO, EC 1.18.1.2
   NADP+ + Reduced ferredoxin <=> H+ + NADPH + Oxidized ferredoxin  (cytosol)
   Genes: YP_888908.1 and YP_888909.1
Subsystem: Respiratory chain

1. Glycine cleavage complex, EC 2.1.2.10
   5,6,7,8-Tetrahydrofolate + S Aminomethyldihydrolipoylprotein => 5,10-Methylenetetrahydrofolate + Ammonium + Dihydrolipolprotein  (cytosol)
   Genes: YP_888555.1
Subsystem: One carbon pool by folate

1. Beta-glucuronidase (tryptophanyl)
   H2O + Tryptophanyl-beta-D-glucuronide => D-Glucuronate + H+ + L-Tryptophan  (cytosol)
2. Glucuronosyltransferase (tryptophanyl)
   L-Tryptophan + UDP-D-glucuronate <=> UDP + Tryptophanyl-beta-D-glucuronide  (cytosol)
Subsystem: Galactose metabolism

1. Glucan hydrolysis by beta-1,4- and beta-1,3 glucosidase
   3 H2O + Beta-1,3/1,4-glucan (Barley, n=4, Glc beta1->3,4 Glc) => 4 D-Glucose  (cytosol)
   Genes: YP_886893.1 or YP_889390.1
2. Glucan hydrolysis by beta-1,4- and beta-1,3 glucosidase
   5 H2O + Beta-1,3/1,4-glucan (Barley, n=6, Glc beta1->3,4 Glc) => 6 D-Glucose  (cytosol)
   Genes: YP_886893.1 or YP_889390.1
Subsystem: Glucan Metabolism

1. Glycogen hydrolysis by samylases
   1124 H2O + Glycogen (n=1500 repeat units) (glc alpha 1,4/6 glc) => 750 D-Glucose + 375 Maltose  (extracellular space)
   Genes: YP_889171.1
Subsystem: Glycogen Metabolism

1. Glutathione peridoxase, EC 1.11.1.9
   2 Reduced glutathione + Hydrogen peroxide => Oxidized glutathione + 2 H2O  (cytosol)
   Genes: YP_890064.1
2. 5-Oxoproline amidohydrolase (ATP-hydrolysing) (ir), EC 3.5.2.9
   ATP + 2 H2O + 5-Oxoproline => ADP + L-Glutamate + H+ + Phosphate  (cytosol)
   Genes: YP_888262.1
Subsystem: Glutathione metabolism

1. 2-hydroxyhepta-2,4-diene-1,7-dioate isomerase
   2-Hydroxyhepta-2-4-dienedioate <=> 2-Oxohept-3-ene-1,7-dioate  (cytosol)
   Genes: YP_886371.1 or YP_886724.1
2. 2-oxo-hept-3-ene-1,7-dioate hydratase, EC 4.2.1.-
   H2O + 2-Oxohept-3-ene-1,7-dioate => 2,4-Dihydroxyhept-2-enedioate  (cytosol)
   Genes: YP_890166.1
Subsystem: Tyrosine metabolism

1. Hydroxymethylglutaryl-CoA lyase, EC 4.1.3.4
   Hydroxymethylglutaryl CoA => Acetoacetate + Acetyl-CoA  (cytosol)
   Genes: YP_886433.1
Subsystem: Terpenoid backbone biosynthesis

1. Isocitrate dehydrogenase (NAD), EC 1.1.1.41
   Isocitrate + NAD+ <=> 2-Oxoglutarate + CO2 + NADH  (cytosol)
   Genes: YP_887596.1
Subsystem: Citrate cycle (TCA cycle)

1. Potassium transport out via proton antiport
   Potassium [cytosol] + H+ [extracellular space] => H+ [cytosol] + Potassium [extracellular space]
   Genes: YP_885249.1 or YP_885250.1 or YP_885251.2 or YP_887967.1
2. Nitrite transport, extracellular
   Nitrite [cytosol] => Nitrite [extracellular space]
   Genes: YP_884846.1
Subsystem: Channel-type facilitator

1. Laminaribiase
   H2O + Laminaribiose => 2 D-Glucose  (cytosol)
   Genes: YP_886893.1 or YP_889390.1
Subsystem: Laminarine Metabolism

1. Myo Inositol 1 phosphate synthase, EC 5.5.1.4
   D-Glucose 6-phosphate => 1D-myo-Inositol 1-phosphate  (cytosol)
   Genes: YP_887695.1 or YP_891104.1
Subsystem: Inositol phosphate metabolism

1. Methylmalonate-semialdehyde dehydrogenase (malonic semialdehyde), EC 1.2.1.27
   CoA + Malonate semialdehyde + NAD+ => Acetyl-CoA + CO2 + NADH  (cytosol)
   Genes: YP_885880.1 or YP_886789.1
Subsystem: Inositol Metabolism

1. Mannitol dehydrogenase (fructose), EC 1.1.1.67
   NAD+ + D-Mannitol => D-Fructose + H+ + NADH  (cytosol)
   Genes: YP_885756.1
2. Mannitol dehydrogenase, EC 1.1.1.255
   NAD+ + D-Mannitol <=> H+ + D-Mannose + NADH  (cytosol)
   Genes: YP_885756.1
Subsystem: Mannitol Metabolism

1. MOTS
   Maltoheptaose => Maltooligosyltrehalose  (cytosol)
2. MOTH
   H2O + Maltooligosyltrehalose => Maltopentaose + Trehalose  (cytosol)
   Genes: YP_887499.1
Subsystem: Sugar Metabolism

1. NADH dehydrogenase
   3 H+ [cytosol] + NADH [cytosol] + Ubiquinone [cytosol] => NAD+ [cytosol] + 2 H+ [extracellular space] + Ubiquinol [cytosol]
   Genes: YP_889068.1
2. Succinate dehydrogenase cytochrome b
   FADH2 + Ubiquinone => FAD + Ubiquinol  (cytosol)
   Genes: YP_886022.1
Subsystem: Energy Metabolism

1. Nicotinate-mononucleotide adenylyltransferase, EC 6.3.5.1
   ATP + Deamino-NAD+ + L-Glutamine + H2O => AMP + L-Glutamate + H+ + NAD+ + Diphosphate  (cytosol)
   Genes: YP_887222.1 or YP_888881.1
2. Nicotinamide ribonucleotide phosphohydrolase, EC 3.1.3.5
   H2O + NMN => Phosphate + N Ribosylnicotinamide C11H15N2O5  (cytosol)
Subsystem: NAD Metabolism

1. NAPRTase, EC 2.4.2.11
   H+ + Nicotinate + 5-Phospho-alpha-D-ribose 1-diphosphate => Nicotinate D-ribonucleotide + Diphosphate  (cytosol)
   Genes: YP_889166.1
Subsystem: Nicotinate and nicotinamide metabolism

1. Ammomnium proton dissociation
   H+ + Ammonia <=> Ammonium  (cytosol)
   Genes: none (spontaneous)
Subsystem: Other

1. Nucleoside-triphosphatase (ATP), EC 3.6.4.9
   ATP + H2O => ADP + H+ + Phosphate  (cytosol)
   Genes: YP_885116.1 or YP_885262.1 or YP_886255.1
2. ATP maintenance requirement, EC 3.6.1.15, 3.6.1.3, 3.6.1.5
   ATP + H2O => ADP + H+ + Phosphate  (cytosol)
   Genes: none (spontaneous)
Subsystem: Biomass and maintenance functions

1. NTRARz
   Nitrate + Reduced thioredoxin => H2O + Nitrite + Oxidized thioredoxin  (cytosol)
   Genes: YP_889147.1
Subsystem: Nitrite metabolism

1. Oxalate decarboxylase, EC 4.1.1.2
   H+ + Oxalate => CO2 + Formate  (cytosol)
   Genes: YP_886606.1
Subsystem: Photorespiration/Glyoxylate Degredation

1. Pyruvate dehydrogenase (lipoamide), EC 1.2.4.1
   H+ + Pyruvate + Lipoamide => CO2 + S-Acetyldihydrolipoamide  (cytosol)
   Genes: YP_885306.1 or (YP_888971.1 and YP_888972.1)
2. Pyruvate dehydrogenase (dihydrolipoamide) reversible, EC 2.3.1.12
   CoA + S-Acetyldihydrolipoamide <=> Acetyl-CoA + Dihydrolipoamide  (cytosol)
   Genes: YP_888970.1
Subsystem: Gluconeogenesis

1. Polyphosphate kinase
   ATP + Diphosphate => ADP + Inorganic triphosphate  (cytosol)
   Genes: YP_885318.1 or YP_886731.1
2. Polyphosphate kinase
   ATP + Phosphate => ADP + Diphosphate  (cytosol)
   Genes: YP_885318.1
Subsystem: Respiration

1. 4'-Phosphopantothenate:L-cysteine ligase, EC 6.3.2.5
   D-4'-Phosphopantothenate + ATP + L-Cysteine => N-((R)-4-Phosphopantothenoyl)-L-cysteine + AMP + H+ + Diphosphate  (cytosol)
   Genes: YP_887370.1
Subsystem: CoA Biosynthesis

1. Pyridoxine oxidase, EC 1.4.3.5
   O2 + Pyridoxine => Hydrogen peroxide + Pyridoxal  (cytosol)
   Genes: YP_889908.1
Subsystem: Vitamin B6 metabolism

1. Pyridoxal oxidase, EC 1.4.3.5
   2 Hydrogen peroxide + Pyridoxamine => 2 H2O + Ammonium + 0.5 O2 + Pyridoxal  (cytosol)
   Genes: YP_889908.1
Subsystem: Pyridoxine Metabolism

1. Sulfate adenylyltransferase, EC 2.7.7.4
   ATP + H+ + Sulfate => Adenosine 5'-phosphosulfate + Diphosphate  (cytosol)
   Genes: YP_889229.1 and YP_889230.1
Subsystem: Nucleotides

1. D sorbitol transport in via proton symport
   H+ [extracellular space] + D-Sorbitol [extracellular space] => H+ [cytosol] + D-Sorbitol [cytosol]
Subsystem: Secondary transporters

1. SHCHCS
   Isochorismate + Succinic semialdehyde => 2-Succinyl-6-hydroxy-2,4-cyclohexadiene-1-carboxylate + Pyruvate  (cytosol)
   Genes: YP_885503.1
2. SHCHF2
   Fe2+ + Sirohydrochlorin 2 => 2 H+ + Siroheme  (cytosol)
   Genes: YP_886955.1
Subsystem: Cofactor Metabolism

1. Succinyl-coA reductase (NADPH), EC 1.2.1.76
   H+ + NADPH + Succinyl-CoA <=> CoA + NADP+ + Succinic semialdehyde  (cytosol)
   Genes: YP_886827.1
Subsystem: Oxidoreduction of electron transfer metabolites

1. Succinate transport via ABC system
   ATP [cytosol] + H2O [cytosol] + Succinate [extracellular space] => ADP [cytosol] + H+ [cytosol] + Phosphate [cytosol] + Succinate [cytosol]
   Genes: YP_891048.1
Subsystem: SUCC transport

1. Hydrogen peroxide reductase (thioredoxin), EC 1.11.1.16
   Hydrogen peroxide + Reduced thioredoxin => 2 H2O + Oxidized thioredoxin  (cytosol)
   Genes: YP_890064.1 or (YP_887453.1 and YP_889011.1) or (YP_889011.1 and YP_891128.1)
Subsystem: Cofactor and Prosthetic Group Metabolism

1. Tryptophan transaminase, EC 2.6.1.27
   2-Oxoglutarate + L-Tryptophan <=> L-Glutamate + Indolepyruvate  (cytosol)
   Genes: YP_885440.1 or YP_885481.1 or YP_886462.1 or YP_886832.1
Subsystem: Tryptophan metabolism

1. Urease, EC 3.5.1.5
   2 H+ + H2O + Urea => CO2 + 2 Ammonium  (cytosol)
   Genes: YP_887928.1 and YP_887929.1 and YP_887930.1
Subsystem: UREA CYCLE

1. Exo-xylosidase
   2 H2O + Xylotriose <=> 3 D-Xylose  (cytosol)
   Genes: YP_886893.1 or YP_889390.1
2. Exo-xylosidase
   H2O + Xylobiose <=> 2 D-Xylose  (cytosol)
   Genes: YP_886893.1 or YP_889390.1
Subsystem: Xylan Metabolism